E. coli iJR904 (bioasp/meneco-pp): Threonine and Lysine Metabolism
Organism: an organism or community that the file does not name
14 reactions.
The model file names no subsystems; reactions are grouped by the subsystem or pathway that their identifiers have in BiGG, VMH, KEGG or MetaCyc, so a group may be only a fragment of its pathway.

1. Aspartate kinase (ASPK), EC 2.7.2.4
   asp-L + ATP C10H12N5O13P3 ⇌ ADP C10H12N5O10P2 + 4-Phospho-L-aspartate  (cytosol)

2. Aspartate-semialdehyde dehydrogenase (ASAD), EC 1.2.1.11
   L-Aspartate 4-semialdehyde + NADP+ + Phosphate ⇌ H+ + NADPH + 4-Phospho-L-aspartate  (cytosol)

3. L-allo-threonine dehydrogenase (ATHRDHr), EC 1.1.1.381
   athr-L + NADP+ ⇌ L-2-Amino-3-oxobutanoate + H+ + NADPH  (cytosol)

4. L-2-amino-3-oxobutanoate decarboxylation (spontaneous) (AOBUTDs), EC 1.1.1.381
   L-2-Amino-3-oxobutanoate + H+ → CO2 + Aminoacetone  (cytosol)

5. Homoserine dehydrogenase (NADPH) (HSDy), EC 1.1.1.3
   hom-L + NADP+ ⇌ H+ + NADPH + L-Aspartate 4-semialdehyde  (cytosol)

6. Dihydrodipicolinate synthase (DHDPS)
   L-Aspartate 4-semialdehyde + Pyruvate → 2,3-Dihydrodipicolinate + H+ + 2 H2O  (cytosol)

7. Dihydrodipicolinate reductase (NADPH) (DHDPRy), EC 1.3.1.26
   2,3-Dihydrodipicolinate + H+ + NADPH → NADP+ + 2,3,4,5-Tetrahydrodipicolinate  (cytosol)

8. Tetrahydrodipicolinate succinylase (THDPS), EC 2.3.1.117
   H2O + Succinyl-CoA + 2,3,4,5-Tetrahydrodipicolinate → N-Succinyl-2-L-amino-6-oxoheptanedioate + CoA  (cytosol)

9. Homoserine kinase (HSK), EC 2.7.1.39
   ATP C10H12N5O13P3 + hom-L → ADP C10H12N5O10P2 + H+ + O-Phospho-L-homoserine  (cytosol)

10. Threonine synthase (THRS), EC 4.2.3.1
   H2O + O-Phospho-L-homoserine → thr-L + Phosphate  (cytosol)

11. Phospho-L-threonine phosphatase (periplasmic) (PTHRpp), EC 3.1.3
   H2O + L-Threonine O-3-phosphate → Phosphate + thr-L  (periplasm)

12. Succinyl-diaminopimelate desuccinylase (SDPDS), EC 3.5.1.18
   H2O + N-Succinyl-LL-2,6-diaminoheptanedioate → Succinate + 26dap-LL  (cytosol)

13. Diaminopimelate epimerase (DAPE), EC 5.1.1.7
   26dap-LL ⇌ Meso-2,6-Diaminoheptanedioate  (cytosol)

14. Diaminopimelate decarboxylase (DAPDC), EC 4.1.1.20
   Meso-2,6-Diaminoheptanedioate + H+ → CO2 + lys-L  (cytosol)